One carbon pool by folate in an organism or community that the file does not name
Subsystem of new_model_v2 (LewisLabUCSD/celegans_reconciliation), a genome-scale metabolic model of an organism or community that the file does not name. It holds 17 reactions and 8 genes.

1. dihydrofolate:NAD+ oxidoreductase
   Nicotinamide adenine dinucleotide - reduced + Folate ⇌ Nicotinamide adenine dinucleotide + 7,8-Dihydrofolate  (cytosol)
   Genes: C36B1.7

2. 5,6,7,8-tetrahydrofolate:NAD+ oxidoreductase
   H+ + Nicotinamide adenine dinucleotide - reduced + 7,8-Dihydrofolate ⇌ Nicotinamide adenine dinucleotide + 5,6,7,8-Tetrahydrofolate  (cytosol)
   Genes: C36B1.7

3. 5,6,7,8-tetrahydrofolate:NADP+ oxidoreductase
   H+ + Nicotinamide adenine dinucleotide phosphate - reduced + 7,8-Dihydrofolate ⇌ Nicotinamide adenine dinucleotide phosphate + 5,6,7,8-Tetrahydrofolate  (cytosol)
   Genes: C36B1.7

4. Formate:tetrahydrofolate ligase (ADP-forming)
   ATP + 5,6,7,8-Tetrahydrofolate + Formate ⇌ ADP + Phosphate + 10-Formyltetrahydrofolate  (cytosol)
   Genes: K07E3.4

5. 5,10-Methenyltetrahydrofolate 5-hydrolase (decyclizing)
   H2O + 5,10-Methenyltetrahydrofolate ⇌ H+ + 10-Formyltetrahydrofolate  (cytosol)
   Genes: K07E3.4 or K07E3.3

6. 10-formyltetrahydrofolate:NADP+ oxidoreductase
   H2O + Nicotinamide adenine dinucleotide phosphate + 10-Formyltetrahydrofolate → H+ + CO2 + Nicotinamide adenine dinucleotide phosphate - reduced + 5,6,7,8-Tetrahydrofolate  (cytosol)
   Genes: F36H1.6

7. 5'-Phosphoribosyl-N-formylglycinamide formation by 5,10-Methenyltetrahydrofolate
   H2O + N1-(5-Phospho-D-ribosyl)glycinamide + 5,10-Methenyltetrahydrofolate ⇌ 2 H+ + 5,6,7,8-Tetrahydrofolate + N2-Formyl-N1-(5-phospho-D-ribosyl)glycinamide  (cytosol)
   Genes: F38B6.4

8. dihydrofolate:NADP+ oxidoreductase
   Nicotinamide adenine dinucleotide phosphate - reduced + Folate ⇌ Nicotinamide adenine dinucleotide phosphate + 7,8-Dihydrofolate  (cytosol)
   Genes: C36B1.7

9. 5,10-methylenetetrahydrofolate:NADP+ oxidoreductase
   Nicotinamide adenine dinucleotide phosphate + 5,10-Methylenetetrahydrofolate ⇌ Nicotinamide adenine dinucleotide phosphate - reduced + 5,10-Methenyltetrahydrofolate  (mitochondrion)
   Genes: K07E3.4

10. 5,10-Methenyltetrahydrofolate 5-hydrolase (decyclizing)
   H2O + 5,10-Methenyltetrahydrofolate ⇌ H+ + 10-Formyltetrahydrofolate  (mitochondrion)
   Genes: K07E3.4 or K07E3.3

11. Formate:tetrahydrofolate ligase (ADP-forming)
   ATP + 5,6,7,8-Tetrahydrofolate + Formate ⇌ ADP + Phosphate + 10-Formyltetrahydrofolate  (mitochondrion)
   Genes: K07E3.4

12. S-Aminomethyldihydrolipoylprotein:(6S)-tetrahydrofolate aminomethyltransferase (ammonia-forming)
   H2O + 5,10-Methenyltetrahydrofolate ⇌ H+ + 5-Formyltetrahydrofolate  (mitochondrion)
   Genes: F25B4.1

13. 5-Formyltetrahydrofolate cyclo-ligase (ADP-forming)
   ATP + 5-Formyltetrahydrofolate → ADP + Phosphate + 5,10-Methenyltetrahydrofolate  (mitochondrion)
   Genes: Y106G6E.4

14. 5,10-methylenetetrahydrofolate:NADP+ oxidoreductase
   Nicotinamide adenine dinucleotide phosphate + 5,10-Methylenetetrahydrofolate ⇌ Nicotinamide adenine dinucleotide phosphate - reduced + 5,10-Methenyltetrahydrofolate  (cytosol)
   Genes: K07E3.4

15. 5,10-methylenetetrahydrofolate:NAD+ oxidoreductase
   Nicotinamide adenine dinucleotide + 5,10-Methylenetetrahydrofolate ⇌ Nicotinamide adenine dinucleotide - reduced + 5,10-Methenyltetrahydrofolate  (cytosol)
   Genes: K07E3.3

16. 5-methyltetrahydrofolate:NADP+ oxidoreductase
   2 H+ + Nicotinamide adenine dinucleotide phosphate - reduced + 5,10-Methylenetetrahydrofolate ⇌ Nicotinamide adenine dinucleotide phosphate + 5-Methyltetrahydrofolate  (cytosol)
   Genes: C06A8.1

17. 5-methyltetrahydrofolate:NAD+ oxidoreductase
   2 H+ + Nicotinamide adenine dinucleotide - reduced + 5,10-Methylenetetrahydrofolate ⇌ Nicotinamide adenine dinucleotide + 5-Methyltetrahydrofolate  (cytosol)
   Genes: C06A8.1

Genes: C36B1.7, K07E3.4, K07E3.3, F25B4.1, Y106G6E.4, C06A8.1, F36H1.6, F38B6.4